Ubiquinone and other terpenoid-quinone biosynthesis in Staphylococcus intermedius
Subsystem of Staphylococcus_intermedius_ATCC_27335 (opencobra/cobratoolbox), a genome-scale metabolic model of Staphylococcus intermedius. It holds 5 reactions.

reaction | equation | compartment | EC | gene rule | PMID
OMPHHX3: 2-octaprenyl-6-methoxyphenol hydroxylase (anaerobic) | 2-Octaprenyl-6-methoxyphenol + 2 ATP + 3 H2O + NAD+ => 2-Octaprenyl-6-methoxy-1,4-benzoquinol + 2 ADP + 3 H+ + NADH + 2 phosphate | cytosol | - | - | -
OMBZLM: 2-Octaprenyl-6-methoxy-benzoquinol methylase | 2-Octaprenyl-6-methoxy-1,4-benzoquinol + S-Adenosyl-L-methionine => 2-Octaprenyl-3-methyl-6-methoxy- 1,4-benzoquinol + S-Adenosyl-L-homocysteine + H+ | cytosol | 2.1.1.201 | - | -
OMMBLHX3: 2-Octaprenyl-3-methyl-6-methoxy-1,4-benzoquinol hydroxylase (anaerobic) | 2-Octaprenyl-3-methyl-6-methoxy- 1,4-benzoquinol + 2 ATP + 3 H2O + NAD+ => 2-Octaprenyl-3-methyl-5-hydroxy-6-methoxy-1,4-benzoquinol + 2 ADP + 3 H+ + NADH + 2 phosphate | cytosol | - | - | -
DMQMT: 3-Dimethylubiquinonol 3-methyltransferase | 2-Octaprenyl-3-methyl-5-hydroxy-6-methoxy-1,4-benzoquinol + S-Adenosyl-L-methionine => S-Adenosyl-L-homocysteine + H+ + Ubiquinol-8 | cytosol | 2.1.1.64 | - | -
OPHHX3: 2-Octaprenylphenol hydroxylase (anaerobic) | 2-Octaprenylphenol + 2 ATP + 3 H2O + NAD+ => 2-Octaprenyl-6-hydroxyphenol + 2 ADP + 3 H+ + NADH + 2 phosphate | cytosol | - | - | -